Pathway: Methane metabolism - Ruminococcus sp. FMB-CY1
KEGG pathway ruc00680
Organism: Ruminococcus sp. FMB-CY1 (Prokaryotes > Bacteria > Clostridia > Ruminococcus)
Genes are placed on KEGG's reference pathway by orthology. The organism may not use every step.
Only part of this genome's gene assignments is listed here.
Class: Metabolism > Energy metabolism

Methane is metabolized principally by methanotrophs and methanogens in the global carbon cycle. Methanotrophs consume methane as the only source of carbon, while methanogens produce methane as a metabolic byproduct. Methylotrophs, which are microorganisms that can obtain energy for growth by oxidizing one-carbon compounds, such as methanol and methane, are situated between methanotrophs and methanogens. Methanogens can obtain energy for growth by converting a limited number of substrates to methane under anaerobic conditions. Three types of methanogenic pathways are known: CO2 to methane, methanol to methane, and acetate to methane. Methanogens use 2-mercaptoethanesulfonate (CoM; coenzyme M) as the terminal methyl carrier in methanogenesis and have four enzymes for CoM biosynthesis. Coenzyme B-Coenzyme M heterodisulfide reductase (Hdr), requiring for the final reaction steps of methanogenic pathway, is divided into two types: cytoplasmic HdrABC in most methanogens and membrane-bound HdrED in Methanosarcina species. In methanotrophs and methyltrophs methane is oxidized to form formaldehyde, which is at the diverging point for further oxidation to CO2 for energy source and assimilation for biosynthesis. There are three pathways that convert formaldehyde to C2 or C3 compounds: serine pathway, ribulose monophosphate pathway, and xylulose monophosphate pathway. The first two pathways are found in prokaryotes and the third is found in yeast. As a special case of methylotrophs, various amines can be used as carbon sources in trimethylamine metabolism.

## Serine biosynthesis, glycerate-3P => serine (module M00020, partly present)
(1) 3-Phospho-D-glycerate => 3-Phosphonooxypyruvate. 3-Phospho-D-glycerate + NAD+ <=> 3-Phosphonooxypyruvate + NADH + H+ (R01513, EC 1.1.1.95). Catalysed by D-3-phosphoglycerate dehydrogenase / 2-oxoglutarate reductase: LCN94_08680.
(2) 3-Phosphonooxypyruvate => O-Phospho-L-serine. O-Phospho-L-serine + 2-Oxoglutarate <=> 3-Phosphonooxypyruvate + L-Glutamate (R04173, EC 2.6.1.52). Catalysed by phosphoserine aminotransferase: serC (LCN94_08685).
(3) O-Phospho-L-serine => L-Serine. Reaction R00582.

## Formaldehyde assimilation, ribulose monophosphate pathway (module M00345, partly present)
(1) D-Ribulose 5-phosphate + Formaldehyde => D-arabino-Hex-3-ulose 6-phosphate. Reaction R05338.
(2) D-arabino-Hex-3-ulose 6-phosphate => D-Fructose 6-phosphate. Reaction R05339.
(3) D-Fructose 6-phosphate => D-Fructose 1,6-bisphosphate. ATP + D-Fructose 6-phosphate <=> ADP + D-Fructose 1,6-bisphosphate (R00756, EC 2.7.1.11). Catalysed by 6-phosphofructokinase 1: pfkA (LCN94_03805).
(4) D-Fructose 1,6-bisphosphate <=> D-Glyceraldehyde 3-phosphate. D-Fructose 1,6-bisphosphate <=> Glycerone phosphate + D-Glyceraldehyde 3-phosphate (R01068, EC 4.1.2.13). Catalysed by fructose-bisphosphate aldolase, class II: fba (LCN94_01190).

## Further reactions
- Glycine => L-Serine. 5,10-Methylenetetrahydrofolate + Glycine + H2O <=> Tetrahydrofolate + L-Serine (R00945, EC 2.1.2.1). Catalysed by glycine hydroxymethyltransferase: LCN94_03560.
- Hydroxypyruvate => D-Glycerate. D-Glycerate + NAD+ <=> Hydroxypyruvate + NADH + H+ (R01388, EC 1.1.1.29). Catalysed by glycerate dehydrogenase: LCN94_09665.
- 2-Phospho-D-glycerate <=> Phosphoenolpyruvate. 2-Phospho-D-glycerate <=> Phosphoenolpyruvate + H2O (R00658, EC 4.2.1.11). Catalysed by enolase 1/2/3: eno (LCN94_03055), eno (LCN94_07715).
- D-Fructose 1,6-bisphosphate => D-Fructose 6-phosphate. D-Fructose 1,6-bisphosphate + H2O <=> D-Fructose 6-phosphate + Orthophosphate (R00762, EC 3.1.3.11). Catalysed by fructose-1,6-bisphosphatase III: LCN94_10290.
- L-Serine => 5,10-Methylenetetrahydromethanopterin. L-Serine + 5,6,7,8-Tetrahydromethanopterin <=> 5,10-Methylenetetrahydromethanopterin + Glycine + H2O (R09099, EC 2.1.2.1). Catalysed by glycine hydroxymethyltransferase: LCN94_03560.
- 2-Phospho-D-glycerate <=> 3-Phospho-D-glycerate (R01518, EC 5.4.2.12). Catalysed by 2,3-bisphosphoglycerate-independent phosphoglycerate mutase: gpmI (LCN94_02105).
